L-proline biosynthesis I in an organism or community that the file does not name
Subsystem of bin_041 (David-Lee86/min-com-choc), a genome-scale metabolic model of an organism or community that the file does not name. It holds 4 reactions and 5 genes.

reaction | equation | compartment | EC | gene rule | PMID
SPONTPRO-RXN: L-glutamate 5-semialdehyde dehydratase (spontaneous) | H+ + H2O + (S)-1-pyrroline-5-carboxylate <=> L-glutamate-5-semialdehyde | cytosol | - | - | -
PYRROLINECARBREDUCT-RXN: L-Proline:NAD+ 5-oxidoreductase | (S)-1-pyrroline-5-carboxylate + NAD(P)H + 2 H+ => L-proline + NAD(P)+ | cytosol | - | - | -
GLUTKIN-RXN: ATP:L-glutamate 5-phosphotransferase | L-glutamate + ATP => γ-L-glutamyl 5-phosphate + ADP | cytosol | - | (bin_041_contig1267_3167_3607_+) or (bin_041_contig1267_2958_3125_+) or (bin_041_contig203_1_786_+) or (bin_041_contig1267_3730_3957_+) | -
GLUTSEMIALDEHYDROG-RXN: glutamate-5-semialdehyde dehydrogenase | γ-L-glutamyl 5-phosphate + NADPH + H+ => L-glutamate-5-semialdehyde + phosphate + NADP+ | cytosol | - | (bin_041_contig203_810_2048_+) or (bin_041_contig203_1_786_+) | -

Genes: bin_041_contig1267_3167_3607_+, bin_041_contig1267_2958_3125_+, bin_041_contig203_1_786_+, bin_041_contig1267_3730_3957_+, bin_041_contig203_810_2048_+